Inositol phosphate metabolism in Salmonella enterica subsp enterica serovar Agona str 08 A 05
Subsystem of AGORA2 Salmonella enterica subsp enterica serovar Agona str 08 A 05, a genome-scale metabolic model of Salmonella enterica subsp enterica serovar Agona str 08 A 05, version 2.01. It holds 17 reactions and 21 genes.

- Water + 1-phosphatidyl-1D-myo-inositol 3,4-bisphosphate(5-) -> 1-phosphatidyl-1D-myo-inositol 3-phosphate(3-) + hydrogenphosphate in the cytosol. 1-Phosphatidyl-1D-Myo-Inositol-3, 4-Bisphosphate 4-Phosphohydrolase (EC 3.1.3.66), encoded by SA08_RS27515.
- Water + 1-phosphatidyl-1D-myo-inositol 3,4-bisphosphate(5-) -> 1-phosphatidyl-1D-myo-inositol 4-phosphate(3-) + hydrogenphosphate in the cytosol. Phosphatidylinositol-3, 4, 5-Trisphosphate 3-Phosphatase (EC 3.1.3.67), encoded by WP_000106854.1.
- ATP + 1-phosphatidyl-1D-myo-inositol 4-phosphate(3-) <-> ADP + proton + phosphatidylinositol 4,5-bisphosphate in the cytosol. ATP:1-phosphatidyl-1D-myo-inositol-4-phosphate 5-phosphotransferase, encoded by WP_000983569.1 or WP_000818621.1.
- Water + 1-phosphatidyl-1D-myo-inositol 3,4,5-trisphosphate(7-) <-> phosphatidylinositol 4,5-bisphosphate + hydrogenphosphate in the cytosol. Phosphatidylinositol-3,4,5-trisphosphate 3-phosphohydrolase, encoded by WP_000948795.1.
- Water + 1D-myo-Inositol 1,3-bisphosphate -> 1D-myo-inositol 1-phosphate(2-) + hydrogenphosphate in the cytosol. Inositol-1, 3-Bisphosphate 3-Phosphatase (EC 3.1.3.64), encoded by WP_000106854.1.
- Water + 1D-myo-inositol 1-phosphate(2-) -> myo-inositol + hydrogenphosphate in the cytosol. Myo-Inositol 1-Phosphatase (EC 3.1.3.25), encoded by SA08_RS16715.
- myo-inositol + Nicotinamide adenine dinucleotide -> 2-Inosose + proton + Nicotinamide adenine dinucleotide - reduced in the cytosol. inositol 2 dehydrogenase (EC 1.1.1.18), encoded by WP_000736098.1 or WP_000172704.1.
- 2-Inosose -> D-2,3-Diketo 4-deoxy-epi-inositol + Water in the cytosol. 2-Inosose dehydratase (EC 4.2.1.44), encoded by SA08_RS27410.
- D-2,3-Diketo 4-deoxy-epi-inositol + Water -> 2-deoxy-5-keto-D-gluconic acid + proton in the cytosol. D-2,3-Diketo 4-deoxy-epi-inositol dehydratase (EC 3.7.1), encoded by SA08_RS27380.
- 5-Deoxy glucuronic acid <-> 2-deoxy-5-keto-D-gluconic acid in the cytosol. 5-deoxy-glucuronate isomerase (EC 5.3.1.-) (EC 5.3.1.30), encoded by WP_000002010.1 or SA08_RS27425.
- ATP + 2-deoxy-5-keto-D-gluconic acid -> ADP + 6-phosphonato-5-dehydro-2-deoxy-D-gluconate(3-) + proton in the cytosol. 2-Deoxy-5-Keto-D-gluconate kinase (EC 2.7.1.92), encoded by (SA08_RS27425 or WP_000002010.1) and SA08_RS27385.
- D-2,3-Diketo 4-deoxy-epi-inositol + Water -> 5-Deoxy glucuronic acid + proton in the cytosol. D-2,3-Dikety 4-deoxy-epi-inisitol dehydratase (EC 3.7.1.22), encoded by SA08_RS27380 or (SA08_RS22850 or WP_001098923.1).
- ATP + 1D-myo-inositol 1,4,5-trisphosphate(6-) -> ADP + proton + 1D-myo-inositol 1,3,4,5-tetrakisphosphate(8-) in the cytosol. Inositol-1, 4, 5-Trisphosphate 3-Kinase, encoded by SA08_RS20430 or WP_000561696.1.
- Water + 1D-myo-Inositol 3,4-bisphosphate -> 1D-myo-inositol 3-phosphate(2-) + hydrogenphosphate in the cytosol. Inositol-3, 4-Bisphosphate 4-Phosphatase (EC 3.1.3.66), encoded by SA08_RS27515.
- Water + 1D-myo-inositol 3-phosphate(2-) -> myo-inositol + hydrogenphosphate in the cytosol. Myo-Inositol 3-Phosphatase (EC 3.1.3.25), encoded by SA08_RS16715.
- Water + 1D-myo-inositol 4-phosphate(2-) -> myo-inositol + hydrogenphosphate in the cytosol. Myo-Inositol 4-Phosphatase (EC 3.1.3.25), encoded by SA08_RS16715.
- Water + myo-inositol hexakisphosphate(12-) <-> myo-inositol 1,3,4,5,6-pentakisphosphate(10-) + hydrogenphosphate in the cytosol. myo-Inositol-hexakisphosphate 6-phosphohydrolase, encoded by SA08_RS21975 or SA08_RS26420 or WP_001132983.1 or SA08_RS30080.

Genes: SA08_RS27410, WP_000002010.1, SA08_RS27425, SA08_RS27385, SA08_RS27380, SA08_RS22850, WP_001098923.1, SA08_RS27515, WP_000106854.1, WP_000736098.1, WP_000172704.1, SA08_RS20430, WP_000561696.1, SA08_RS16715, SA08_RS21975, SA08_RS26420, WP_001132983.1, SA08_RS30080, WP_000948795.1, WP_000983569.1, WP_000818621.1